Methanothermobacter_A_sp_ (MetabioinfomicsLab/Sanguineti_2025_code): alkane biosynthesis II
Organism: an organism or community that the file does not name
33 reactions and 1 gene.

1. Butanoate:CoA ligase (AMP-forming) (rxn00873_c0), EC 6.2.1.3
   ATP + CoA + Butyrate => H+ + PPi + AMP + Butyryl-CoA  (cytosol)
   Genes: mca_mca_bin_63425_contig_83482_916_2565

2. Palmitate:CoA ligase (AMP-forming) (rxn00947_c0), EC 6.2.1.3
   ATP + CoA + Palmitate => H+ + PPi + AMP + Palmitoyl-CoA  (cytosol)
   Genes: mca_mca_bin_63425_contig_83482_916_2565

3. FACOAL140(ISO) (rxn05247_c0), EC 6.2.1.3
   ATP + CoA + fa1 => PPi + AMP + fa1coa  (cytosol)
   Genes: mca_mca_bin_63425_contig_83482_916_2565

4. FACOAL150(anteiso) (rxn05248_c0), EC 6.2.1.3
   ATP + CoA + fa4 => PPi + AMP + fa4coa  (cytosol)
   Genes: mca_mca_bin_63425_contig_83482_916_2565

5. FACOAL150(ISO) (rxn05249_c0), EC 6.2.1.3
   ATP + CoA + fa3 => PPi + AMP + fa3coa  (cytosol)
   Genes: mca_mca_bin_63425_contig_83482_916_2565

6. FACOAL160(ISO) (rxn05250_c0), EC 6.2.1.3
   ATP + CoA + fa6 => PPi + AMP + fa6coa  (cytosol)
   Genes: mca_mca_bin_63425_contig_83482_916_2565

7. FACOAL170(anteiso) (rxn05251_c0), EC 6.2.1.3
   ATP + CoA + fa12 => PPi + AMP + fa12coa  (cytosol)
   Genes: mca_mca_bin_63425_contig_83482_916_2565

8. FACOAL170(ISO) (rxn05252_c0), EC 6.2.1.3
   ATP + CoA + fa11 => PPi + AMP + fa11coa  (cytosol)
   Genes: mca_mca_bin_63425_contig_83482_916_2565

9. acyl-coenzyme A ligase (rxn05736_c0), EC 6.2.1.3
   ATP + CoA + Myristic acid => H+ + PPi + AMP + Myristoyl-CoA  (cytosol)
   Genes: mca_mca_bin_63425_contig_83482_916_2565

10. fatty-acid-CoA ligase (decanoate transport via vectoral Co-A coupling) (rxn08448_c0), EC 6.2.1.3
   ATP [cytosol] + CoA [cytosol] + H+ [extracellular space] + Decanoate [extracellular space] => 2 H+ [cytosol] + PPi [cytosol] + AMP [cytosol] + Decanoyl-CoA [cytosol]
   Genes: mca_mca_bin_63425_contig_83482_916_2565

11. fatty-acid-CoA ligase (dodecanoate transport via vectoral Co-A coupling) (rxn08449_c0), EC 6.2.1.3
   ATP [cytosol] + CoA [cytosol] + H+ [extracellular space] + ddca [extracellular space] => 2 H+ [cytosol] + PPi [cytosol] + AMP [cytosol] + Lauroyl-CoA [cytosol]
   Genes: mca_mca_bin_63425_contig_83482_916_2565

12. fatty-acid-CoA ligase (tetradecanoate transport via vectoral Co-A coupling) (rxn08450_c0), EC 6.2.1.3
   ATP [cytosol] + CoA [cytosol] + H+ [extracellular space] + Myristic acid [extracellular space] => 2 H+ [cytosol] + PPi [cytosol] + AMP [cytosol] + Myristoyl-CoA [cytosol]
   Genes: mca_mca_bin_63425_contig_83482_916_2565

13. fatty-acid-CoA ligase (tetradecenoate transport via vectoral Co-A coupling) (rxn08451_c0), EC 6.2.1.3
   ATP [cytosol] + CoA [cytosol] + H+ [extracellular space] + tetradecenoate [extracellular space] => H+ [cytosol] + PPi [cytosol] + AMP [cytosol] + Tetradecenoyl-CoA [cytosol]
   Genes: mca_mca_bin_63425_contig_83482_916_2565

14. fatty-acid-CoA ligase (hexadecanoate transport via vectoral Co-A coupling) (rxn08452_c0), EC 6.2.1.3
   ATP [cytosol] + CoA [cytosol] + H+ [extracellular space] + Palmitate [extracellular space] => 2 H+ [cytosol] + PPi [cytosol] + AMP [cytosol] + Palmitoyl-CoA [cytosol]
   Genes: mca_mca_bin_63425_contig_83482_916_2565

15. fatty-acid-CoA ligase (hexadecenoate transport via vectoral Co-A coupling) (rxn08453_c0), EC 6.2.1.3
   ATP [cytosol] + CoA [cytosol] + H+ [extracellular space] + hexadecenoate [extracellular space] => H+ [cytosol] + PPi [cytosol] + AMP [cytosol] + Hexadecenoyl-CoA [cytosol]
   Genes: mca_mca_bin_63425_contig_83482_916_2565

16. fatty-acid-CoA ligase (octadecanoate transport via vectoral Co-A coupling) (rxn08454_c0), EC 6.2.1.3
   ATP [cytosol] + CoA [cytosol] + H+ [extracellular space] + ocdca [extracellular space] => 2 H+ [cytosol] + PPi [cytosol] + AMP [cytosol] + strcoa [cytosol]
   Genes: mca_mca_bin_63425_contig_83482_916_2565

17. fatty-acid-CoA ligase (octadecenoate transport via vectoral Co-A coupling) (rxn08455_c0), EC 6.2.1.3
   ATP [cytosol] + CoA [cytosol] + H+ [extracellular space] + octadecenoate [extracellular space] => H+ [cytosol] + PPi [cytosol] + AMP [cytosol] + Octadecenoyl-CoA [cytosol]
   Genes: mca_mca_bin_63425_contig_83482_916_2565

18. fatty-acid-CoA ligase (hexanoate transport via vectoral Co-A coupling) (rxn08456_c0), EC 6.2.1.3
   ATP [cytosol] + CoA [cytosol] + H+ [extracellular space] + Hexanoate [extracellular space] => 2 H+ [cytosol] + PPi [cytosol] + AMP [cytosol] + Hexanoyl-CoA [cytosol]
   Genes: mca_mca_bin_63425_contig_83482_916_2565

19. fatty-acid-CoA ligase (octanoate transport via vectoral Co-A coupling) (rxn08457_c0), EC 6.2.1.3
   ATP [cytosol] + CoA [cytosol] + H+ [extracellular space] + octanoate [extracellular space] => 2 H+ [cytosol] + PPi [cytosol] + AMP [cytosol] + Octanoyl-CoA [cytosol]
   Genes: mca_mca_bin_63425_contig_83482_916_2565

20. octanoyl-CoA ligase (rxn09444_c0), EC 6.2.1.3
   ATP + CoA + octanoate => H+ + PPi + AMP + Octanoyl-CoA  (cytosol)
   Genes: mca_mca_bin_63425_contig_83482_916_2565

21. fatty-acid--CoA ligase (octadecynoate) (rxn09447_c0), EC 6.2.1.3
   ATP + CoA + octadecynoate => PPi + AMP + Octadecynoyl-CoA  (cytosol)
   Genes: mca_mca_bin_63425_contig_83482_916_2565

22. acyl-coenzyme A ligase (rxn09449_c0), EC 6.2.1.3
   ATP + CoA + ocdca => H+ + PPi + AMP + strcoa  (cytosol)
   Genes: mca_mca_bin_63425_contig_83482_916_2565

23. acyl-coenzyme A ligase (rxn09452_c0), EC 6.2.1.3
   ATP + CoA + ddca => H+ + PPi + AMP + Lauroyl-CoA  (cytosol)
   Genes: mca_mca_bin_63425_contig_83482_916_2565

24. fatty-acid--CoA ligase (decanoate), peroxisomal (rxn09453_c0), EC 6.2.1.3
   ATP + CoA + Decanoate => H+ + PPi + AMP + Decanoyl-CoA  (cytosol)
   Genes: mca_mca_bin_63425_contig_83482_916_2565

25. fatty-acid--CoA ligase (Iso-C16:1) (rxn10019_c0), EC 6.2.1.3
   ATP + CoA + Fatty acid (Iso-C16:1) <=> H+ + PPi + AMP + Iso-C16:1 CoA  (cytosol)
   Genes: mca_mca_bin_63425_contig_83482_916_2565

26. fatty-acid--CoA ligase (anteiso-C17:1) (rxn10020_c0), EC 6.2.1.3
   ATP + CoA + Fatty acid (Anteiso-C17:1) <=> H+ + PPi + AMP + Anteiso-C17:1 CoA  (cytosol)
   Genes: mca_mca_bin_63425_contig_83482_916_2565

27. fatty-acid--CoA ligase (Iso-C17:1) (rxn10021_c0), EC 6.2.1.3
   ATP + CoA + Fatty acid (Iso-C17:1) <=> H+ + PPi + AMP + Iso-C17:1 CoA  (cytosol)
   Genes: mca_mca_bin_63425_contig_83482_916_2565

28. fatty-acid--CoA ligase (Iso-C14:0) (rxn10404_c0), EC 6.2.1.3
   ATP + CoA + fa1 => PPi + AMP + Iso-C14:0 CoA  (cytosol)
   Genes: mca_mca_bin_63425_contig_83482_916_2565

29. fatty-acid--CoA ligase (anteiso-C15:0) (rxn10405_c0), EC 6.2.1.3
   ATP + CoA + fa4 => PPi + AMP + Anteiso-C15:0 CoA  (cytosol)
   Genes: mca_mca_bin_63425_contig_83482_916_2565

30. fatty-acid--CoA ligase (Iso-C15:0) (rxn10406_c0), EC 6.2.1.3
   ATP + CoA + fa3 => PPi + AMP + Iso-C15:0 CoA  (cytosol)
   Genes: mca_mca_bin_63425_contig_83482_916_2565

31. fatty-acid--CoA ligase (Iso-C16:0) (rxn10407_c0), EC 6.2.1.3
   ATP + CoA + fa6 => PPi + AMP + Iso-C16:0 CoA  (cytosol)
   Genes: mca_mca_bin_63425_contig_83482_916_2565

32. fatty-acid--CoA ligase (Iso-C17:0) (rxn10409_c0), EC 6.2.1.3
   ATP + CoA + fa11 => PPi + AMP + Iso-C17:0 CoA  (cytosol)
   Genes: mca_mca_bin_63425_contig_83482_916_2565

33. acyl coa transferase (c18:1(c9)) (rxn12282_c0), EC 6.2.1.3
   ATP + CoA + Oleate => H+ + PPi + AMP + cis-octadec-9-enoyl-coa  (cytosol)
   Genes: mca_mca_bin_63425_contig_83482_916_2565